Transport, extracellular in Mus musculus (part 25 of 34)
Subsystem of Mus musculus (SchroederLabWSU/ecMMU1868-TPS), a genome-scale metabolic model of Mus musculus. It holds 6163 reactions and 291 genes.

4440. HMR 0183 (reversible) (HMR_0183_REV_EXP_5)
   Undecylic Acid [cytoplasm] -> Undecylic Acid [extracellular]
   Genes: Slc27a3

4441. HMR 0183 (HMR_0183_EXP_6)
   Undecylic Acid [extracellular] -> Undecylic Acid [cytoplasm]
   Genes: Fabp2

4442. HMR 0183 (reversible) (HMR_0183_REV_EXP_6)
   Undecylic Acid [cytoplasm] -> Undecylic Acid [extracellular]
   Genes: Fabp2

4443. HMR 0183 (HMR_0183_EXP_7)
   Undecylic Acid [extracellular] -> Undecylic Acid [cytoplasm]
   Genes: Fabp1

4444. HMR 0183 (reversible) (HMR_0183_REV_EXP_7)
   Undecylic Acid [cytoplasm] -> Undecylic Acid [extracellular]
   Genes: Fabp1

4445. HMR 0183 (HMR_0183_EXP_8)
   Undecylic Acid [extracellular] -> Undecylic Acid [cytoplasm]
   Genes: Fabp7

4446. HMR 0183 (reversible) (HMR_0183_REV_EXP_8)
   Undecylic Acid [cytoplasm] -> Undecylic Acid [extracellular]
   Genes: Fabp7

4447. HMR 0183 (HMR_0183_EXP_9)
   Undecylic Acid [extracellular] -> Undecylic Acid [cytoplasm]
   Genes: Fabp5

4448. HMR 0183 (reversible) (HMR_0183_REV_EXP_9)
   Undecylic Acid [cytoplasm] -> Undecylic Acid [extracellular]
   Genes: Fabp5

4449. HMR 0191 (HMR_0191_EXP_1)
   Tridecanoic Acid [extracellular] -> Tridecanoic Acid [cytoplasm]
   Genes: Slc27a6

4450. HMR 0194 (HMR_0194)
   Tridecanoic Acid [cytoplasm] + ATP [cytoplasm] + H2O [cytoplasm] -> Tridecanoic Acid [extracellular] + ADP [cytoplasm] + H+ [cytoplasm] + Orthophosphate [cytoplasm]
   Genes: Abca1

4451. HMR 0191 (HMR_0191_EXP_10)
   Tridecanoic Acid [extracellular] -> Tridecanoic Acid [cytoplasm]
   Genes: Slc27a4

4452. HMR 0191 (HMR_0191_EXP_11)
   Tridecanoic Acid [extracellular] -> Tridecanoic Acid [cytoplasm]
   Genes: Fabp6

4453. HMR 0191 (HMR_0191_EXP_12)
   Tridecanoic Acid [extracellular] -> Tridecanoic Acid [cytoplasm]
   Genes: Fabp4

4454. HMR 0191 (HMR_0191_EXP_13)
   Tridecanoic Acid [extracellular] -> Tridecanoic Acid [cytoplasm]
   Genes: Fabp12

4455. HMR 0191 (HMR_0191_EXP_14)
   Tridecanoic Acid [extracellular] -> Tridecanoic Acid [cytoplasm]
   Genes: Fabp9

4456. HMR 0191 (HMR_0191_EXP_2)
   Tridecanoic Acid [extracellular] -> Tridecanoic Acid [cytoplasm]
   Genes: Fabp3

4457. HMR 0191 (HMR_0191_EXP_3)
   Tridecanoic Acid [extracellular] -> Tridecanoic Acid [cytoplasm]
   Genes: Slc27a1

4458. HMR 0191 (HMR_0191_EXP_4)
   Tridecanoic Acid [extracellular] -> Tridecanoic Acid [cytoplasm]
   Genes: Cd36

4459. HMR 0191 (HMR_0191_EXP_5)
   Tridecanoic Acid [extracellular] -> Tridecanoic Acid [cytoplasm]
   Genes: Slc27a3

4460. HMR 0191 (HMR_0191_EXP_6)
   Tridecanoic Acid [extracellular] -> Tridecanoic Acid [cytoplasm]
   Genes: Fabp2

4461. HMR 0191 (HMR_0191_EXP_7)
   Tridecanoic Acid [extracellular] -> Tridecanoic Acid [cytoplasm]
   Genes: Fabp1

4462. HMR 0191 (HMR_0191_EXP_8)
   Tridecanoic Acid [extracellular] -> Tridecanoic Acid [cytoplasm]
   Genes: Fabp7

4463. HMR 0191 (HMR_0191_EXP_9)
   Tridecanoic Acid [extracellular] -> Tridecanoic Acid [cytoplasm]
   Genes: Fabp5

4464. HMR 0203 (HMR_0203_EXP_1)
   7Z-Tetradecenoic Acid [extracellular] -> 7Z-Tetradecenoic Acid [cytoplasm]
   Genes: Slc27a6

4465. HMR 0207 (HMR_0207)
   7Z-Tetradecenoic Acid [cytoplasm] + ATP [cytoplasm] + H2O [cytoplasm] -> 7Z-Tetradecenoic Acid [extracellular] + ADP [cytoplasm] + H+ [cytoplasm] + Orthophosphate [cytoplasm]
   Genes: Abca1

4466. HMR 0203 (HMR_0203_EXP_10)
   7Z-Tetradecenoic Acid [extracellular] -> 7Z-Tetradecenoic Acid [cytoplasm]
   Genes: Slc27a4

4467. HMR 0203 (HMR_0203_EXP_11)
   7Z-Tetradecenoic Acid [extracellular] -> 7Z-Tetradecenoic Acid [cytoplasm]
   Genes: Fabp6

4468. HMR 0203 (HMR_0203_EXP_12)
   7Z-Tetradecenoic Acid [extracellular] -> 7Z-Tetradecenoic Acid [cytoplasm]
   Genes: Fabp4

4469. HMR 0203 (HMR_0203_EXP_13)
   7Z-Tetradecenoic Acid [extracellular] -> 7Z-Tetradecenoic Acid [cytoplasm]
   Genes: Fabp12

4470. HMR 0203 (HMR_0203_EXP_14)
   7Z-Tetradecenoic Acid [extracellular] -> 7Z-Tetradecenoic Acid [cytoplasm]
   Genes: Fabp9

4471. HMR 0203 (HMR_0203_EXP_2)
   7Z-Tetradecenoic Acid [extracellular] -> 7Z-Tetradecenoic Acid [cytoplasm]
   Genes: Fabp3

4472. HMR 0203 (HMR_0203_EXP_3)
   7Z-Tetradecenoic Acid [extracellular] -> 7Z-Tetradecenoic Acid [cytoplasm]
   Genes: Slc27a1

4473. HMR 0203 (HMR_0203_EXP_4)
   7Z-Tetradecenoic Acid [extracellular] -> 7Z-Tetradecenoic Acid [cytoplasm]
   Genes: Cd36

4474. HMR 0203 (HMR_0203_EXP_5)
   7Z-Tetradecenoic Acid [extracellular] -> 7Z-Tetradecenoic Acid [cytoplasm]
   Genes: Slc27a3

4475. HMR 0203 (HMR_0203_EXP_6)
   7Z-Tetradecenoic Acid [extracellular] -> 7Z-Tetradecenoic Acid [cytoplasm]
   Genes: Fabp2

4476. HMR 0203 (HMR_0203_EXP_7)
   7Z-Tetradecenoic Acid [extracellular] -> 7Z-Tetradecenoic Acid [cytoplasm]
   Genes: Fabp1

4477. HMR 0203 (HMR_0203_EXP_8)
   7Z-Tetradecenoic Acid [extracellular] -> 7Z-Tetradecenoic Acid [cytoplasm]
   Genes: Fabp7

4478. HMR 0203 (HMR_0203_EXP_9)
   7Z-Tetradecenoic Acid [extracellular] -> 7Z-Tetradecenoic Acid [cytoplasm]
   Genes: Fabp5

4479. HMR 0208 (HMR_0208_EXP_1)
   5Z-Tetradecenoic Acid [extracellular] -> 5Z-Tetradecenoic Acid [cytoplasm]
   Genes: Slc27a6

4480. HMR 0211 (HMR_0211)
   5Z-Tetradecenoic Acid [cytoplasm] + ATP [cytoplasm] + H2O [cytoplasm] -> 5Z-Tetradecenoic Acid [extracellular] + ADP [cytoplasm] + H+ [cytoplasm] + Orthophosphate [cytoplasm]
   Genes: Abca1

4481. HMR 0208 (HMR_0208_EXP_10)
   5Z-Tetradecenoic Acid [extracellular] -> 5Z-Tetradecenoic Acid [cytoplasm]
   Genes: Slc27a4

4482. HMR 0208 (HMR_0208_EXP_11)
   5Z-Tetradecenoic Acid [extracellular] -> 5Z-Tetradecenoic Acid [cytoplasm]
   Genes: Fabp6

4483. HMR 0208 (HMR_0208_EXP_12)
   5Z-Tetradecenoic Acid [extracellular] -> 5Z-Tetradecenoic Acid [cytoplasm]
   Genes: Fabp4

4484. HMR 0208 (HMR_0208_EXP_13)
   5Z-Tetradecenoic Acid [extracellular] -> 5Z-Tetradecenoic Acid [cytoplasm]
   Genes: Fabp12

4485. HMR 0208 (HMR_0208_EXP_14)
   5Z-Tetradecenoic Acid [extracellular] -> 5Z-Tetradecenoic Acid [cytoplasm]
   Genes: Fabp9

4486. HMR 0208 (HMR_0208_EXP_2)
   5Z-Tetradecenoic Acid [extracellular] -> 5Z-Tetradecenoic Acid [cytoplasm]
   Genes: Fabp3

4487. HMR 0208 (HMR_0208_EXP_3)
   5Z-Tetradecenoic Acid [extracellular] -> 5Z-Tetradecenoic Acid [cytoplasm]
   Genes: Slc27a1

4488. HMR 0208 (HMR_0208_EXP_4)
   5Z-Tetradecenoic Acid [extracellular] -> 5Z-Tetradecenoic Acid [cytoplasm]
   Genes: Cd36

4489. HMR 0208 (HMR_0208_EXP_5)
   5Z-Tetradecenoic Acid [extracellular] -> 5Z-Tetradecenoic Acid [cytoplasm]
   Genes: Slc27a3

4490. HMR 0208 (HMR_0208_EXP_6)
   5Z-Tetradecenoic Acid [extracellular] -> 5Z-Tetradecenoic Acid [cytoplasm]
   Genes: Fabp2

4491. HMR 0208 (HMR_0208_EXP_7)
   5Z-Tetradecenoic Acid [extracellular] -> 5Z-Tetradecenoic Acid [cytoplasm]
   Genes: Fabp1

4492. HMR 0208 (HMR_0208_EXP_8)
   5Z-Tetradecenoic Acid [extracellular] -> 5Z-Tetradecenoic Acid [cytoplasm]
   Genes: Fabp7

4493. HMR 0208 (HMR_0208_EXP_9)
   5Z-Tetradecenoic Acid [extracellular] -> 5Z-Tetradecenoic Acid [cytoplasm]
   Genes: Fabp5

4494. HMR 0215 (HMR_0215)
   ATP [cytoplasm] + H2O [cytoplasm] + Pentadecanoic Acid [cytoplasm] -> ADP [cytoplasm] + H+ [cytoplasm] + Orthophosphate [cytoplasm] + Pentadecanoic Acid [extracellular]
   Genes: Abca1

4495. Fatty acid transport via diffusion (PTDCAt)
   Pentadecanoic Acid [extracellular] -> Pentadecanoic Acid [cytoplasm]

4496. Fatty acid transport via diffusion (reversible) (PTDCAt_REV)
   Pentadecanoic Acid [cytoplasm] -> Pentadecanoic Acid [extracellular]

4497. HMR 0232 (HMR_0232_EXP_1)
   7Z-Hexadecenoic Acid [extracellular] -> 7Z-Hexadecenoic Acid [cytoplasm]
   Genes: Slc27a6

4498. HMR 0235 (HMR_0235)
   7Z-Hexadecenoic Acid [cytoplasm] + ATP [cytoplasm] + H2O [cytoplasm] -> 7Z-Hexadecenoic Acid [extracellular] + ADP [cytoplasm] + H+ [cytoplasm] + Orthophosphate [cytoplasm]
   Genes: Abca1

4499. HMR 0232 (HMR_0232_EXP_10)
   7Z-Hexadecenoic Acid [extracellular] -> 7Z-Hexadecenoic Acid [cytoplasm]
   Genes: Slc27a4

4500. HMR 0232 (HMR_0232_EXP_11)
   7Z-Hexadecenoic Acid [extracellular] -> 7Z-Hexadecenoic Acid [cytoplasm]
   Genes: Fabp6

4501. HMR 0232 (HMR_0232_EXP_12)
   7Z-Hexadecenoic Acid [extracellular] -> 7Z-Hexadecenoic Acid [cytoplasm]
   Genes: Fabp4

4502. HMR 0232 (HMR_0232_EXP_13)
   7Z-Hexadecenoic Acid [extracellular] -> 7Z-Hexadecenoic Acid [cytoplasm]
   Genes: Fabp12

4503. HMR 0232 (HMR_0232_EXP_14)
   7Z-Hexadecenoic Acid [extracellular] -> 7Z-Hexadecenoic Acid [cytoplasm]
   Genes: Fabp9

4504. HMR 0232 (HMR_0232_EXP_2)
   7Z-Hexadecenoic Acid [extracellular] -> 7Z-Hexadecenoic Acid [cytoplasm]
   Genes: Fabp3

4505. HMR 0232 (HMR_0232_EXP_3)
   7Z-Hexadecenoic Acid [extracellular] -> 7Z-Hexadecenoic Acid [cytoplasm]
   Genes: Slc27a1

4506. HMR 0232 (HMR_0232_EXP_4)
   7Z-Hexadecenoic Acid [extracellular] -> 7Z-Hexadecenoic Acid [cytoplasm]
   Genes: Cd36

4507. HMR 0232 (HMR_0232_EXP_5)
   7Z-Hexadecenoic Acid [extracellular] -> 7Z-Hexadecenoic Acid [cytoplasm]
   Genes: Slc27a3

4508. HMR 0232 (HMR_0232_EXP_6)
   7Z-Hexadecenoic Acid [extracellular] -> 7Z-Hexadecenoic Acid [cytoplasm]
   Genes: Fabp2

4509. HMR 0232 (HMR_0232_EXP_7)
   7Z-Hexadecenoic Acid [extracellular] -> 7Z-Hexadecenoic Acid [cytoplasm]
   Genes: Fabp1

4510. HMR 0232 (HMR_0232_EXP_8)
   7Z-Hexadecenoic Acid [extracellular] -> 7Z-Hexadecenoic Acid [cytoplasm]
   Genes: Fabp7

4511. HMR 0232 (HMR_0232_EXP_9)
   7Z-Hexadecenoic Acid [extracellular] -> 7Z-Hexadecenoic Acid [cytoplasm]
   Genes: Fabp5

4512. HMR 0239 (HMR_0239)
   ATP [cytoplasm] + H2O [cytoplasm] + Margaric Acid [cytoplasm] -> ADP [cytoplasm] + H+ [cytoplasm] + Margaric Acid [extracellular] + Orthophosphate [cytoplasm]
   Genes: Abca1

4513. Fatty acid transport via diffusion (HPDCAt)
   Margaric Acid [extracellular] -> Margaric Acid [cytoplasm]

4514. Fatty acid transport via diffusion (reversible) (HPDCAt_REV)
   Margaric Acid [cytoplasm] -> Margaric Acid [extracellular]

4515. HMR 0240 (HMR_0240_EXP_1)
   10Z-Heptadecenoic Acid [extracellular] -> 10Z-Heptadecenoic Acid [cytoplasm]
   Genes: Slc27a6

4516. HMR 0243 (HMR_0243)
   10Z-Heptadecenoic Acid [cytoplasm] + ATP [cytoplasm] + H2O [cytoplasm] -> 10Z-Heptadecenoic Acid [extracellular] + ADP [cytoplasm] + H+ [cytoplasm] + Orthophosphate [cytoplasm]
   Genes: Abca1

4517. HMR 0240 (HMR_0240_EXP_10)
   10Z-Heptadecenoic Acid [extracellular] -> 10Z-Heptadecenoic Acid [cytoplasm]
   Genes: Slc27a4

4518. HMR 0240 (HMR_0240_EXP_11)
   10Z-Heptadecenoic Acid [extracellular] -> 10Z-Heptadecenoic Acid [cytoplasm]
   Genes: Fabp6

4519. HMR 0240 (HMR_0240_EXP_12)
   10Z-Heptadecenoic Acid [extracellular] -> 10Z-Heptadecenoic Acid [cytoplasm]
   Genes: Fabp4

4520. HMR 0240 (HMR_0240_EXP_13)
   10Z-Heptadecenoic Acid [extracellular] -> 10Z-Heptadecenoic Acid [cytoplasm]
   Genes: Fabp12

4521. HMR 0240 (HMR_0240_EXP_14)
   10Z-Heptadecenoic Acid [extracellular] -> 10Z-Heptadecenoic Acid [cytoplasm]
   Genes: Fabp9

4522. HMR 0240 (HMR_0240_EXP_2)
   10Z-Heptadecenoic Acid [extracellular] -> 10Z-Heptadecenoic Acid [cytoplasm]
   Genes: Fabp3

4523. HMR 0240 (HMR_0240_EXP_3)
   10Z-Heptadecenoic Acid [extracellular] -> 10Z-Heptadecenoic Acid [cytoplasm]
   Genes: Slc27a1

4524. HMR 0240 (HMR_0240_EXP_4)
   10Z-Heptadecenoic Acid [extracellular] -> 10Z-Heptadecenoic Acid [cytoplasm]
   Genes: Cd36

4525. HMR 0240 (HMR_0240_EXP_5)
   10Z-Heptadecenoic Acid [extracellular] -> 10Z-Heptadecenoic Acid [cytoplasm]
   Genes: Slc27a3

4526. HMR 0240 (HMR_0240_EXP_6)
   10Z-Heptadecenoic Acid [extracellular] -> 10Z-Heptadecenoic Acid [cytoplasm]
   Genes: Fabp2

4527. HMR 0240 (HMR_0240_EXP_7)
   10Z-Heptadecenoic Acid [extracellular] -> 10Z-Heptadecenoic Acid [cytoplasm]
   Genes: Fabp1

4528. HMR 0240 (HMR_0240_EXP_8)
   10Z-Heptadecenoic Acid [extracellular] -> 10Z-Heptadecenoic Acid [cytoplasm]
   Genes: Fabp7

4529. HMR 0240 (HMR_0240_EXP_9)
   10Z-Heptadecenoic Acid [extracellular] -> 10Z-Heptadecenoic Acid [cytoplasm]
   Genes: Fabp5

4530. HMR 0244 (HMR_0244_EXP_1)
   9Z-Heptadecenoic Acid [extracellular] -> 9Z-Heptadecenoic Acid [cytoplasm]
   Genes: Slc27a6

4531. HMR 0247 (HMR_0247)
   9Z-Heptadecenoic Acid [cytoplasm] + ATP [cytoplasm] + H2O [cytoplasm] -> 9Z-Heptadecenoic Acid [extracellular] + ADP [cytoplasm] + H+ [cytoplasm] + Orthophosphate [cytoplasm]
   Genes: Abca1

4532. HMR 0244 (HMR_0244_EXP_10)
   9Z-Heptadecenoic Acid [extracellular] -> 9Z-Heptadecenoic Acid [cytoplasm]
   Genes: Slc27a4

4533. HMR 0244 (HMR_0244_EXP_11)
   9Z-Heptadecenoic Acid [extracellular] -> 9Z-Heptadecenoic Acid [cytoplasm]
   Genes: Fabp6

4534. HMR 0244 (HMR_0244_EXP_12)
   9Z-Heptadecenoic Acid [extracellular] -> 9Z-Heptadecenoic Acid [cytoplasm]
   Genes: Fabp4

4535. HMR 0244 (HMR_0244_EXP_13)
   9Z-Heptadecenoic Acid [extracellular] -> 9Z-Heptadecenoic Acid [cytoplasm]
   Genes: Fabp12

4536. HMR 0244 (HMR_0244_EXP_14)
   9Z-Heptadecenoic Acid [extracellular] -> 9Z-Heptadecenoic Acid [cytoplasm]
   Genes: Fabp9

4537. HMR 0244 (HMR_0244_EXP_2)
   9Z-Heptadecenoic Acid [extracellular] -> 9Z-Heptadecenoic Acid [cytoplasm]
   Genes: Fabp3

4538. HMR 0244 (HMR_0244_EXP_3)
   9Z-Heptadecenoic Acid [extracellular] -> 9Z-Heptadecenoic Acid [cytoplasm]
   Genes: Slc27a1

4539. HMR 0244 (HMR_0244_EXP_4)
   9Z-Heptadecenoic Acid [extracellular] -> 9Z-Heptadecenoic Acid [cytoplasm]
   Genes: Cd36

4540. HMR 0244 (HMR_0244_EXP_5)
   9Z-Heptadecenoic Acid [extracellular] -> 9Z-Heptadecenoic Acid [cytoplasm]
   Genes: Slc27a3

4541. HMR 0244 (HMR_0244_EXP_6)
   9Z-Heptadecenoic Acid [extracellular] -> 9Z-Heptadecenoic Acid [cytoplasm]
   Genes: Fabp2

4542. HMR 0244 (HMR_0244_EXP_7)
   9Z-Heptadecenoic Acid [extracellular] -> 9Z-Heptadecenoic Acid [cytoplasm]
   Genes: Fabp1

4543. HMR 0244 (HMR_0244_EXP_8)
   9Z-Heptadecenoic Acid [extracellular] -> 9Z-Heptadecenoic Acid [cytoplasm]
   Genes: Fabp7

4544. HMR 0244 (HMR_0244_EXP_9)
   9Z-Heptadecenoic Acid [extracellular] -> 9Z-Heptadecenoic Acid [cytoplasm]
   Genes: Fabp5

4545. HMR 0254 (HMR_0254_EXP_1)
   13Z-Octadecenoic Acid [extracellular] -> 13Z-Octadecenoic Acid [cytoplasm]
   Genes: Slc27a6

4546. HMR 0257 (HMR_0257)
   13Z-Octadecenoic Acid [cytoplasm] + ATP [cytoplasm] + H2O [cytoplasm] -> 13Z-Octadecenoic Acid [extracellular] + ADP [cytoplasm] + H+ [cytoplasm] + Orthophosphate [cytoplasm]
   Genes: Abca1

4547. HMR 0254 (HMR_0254_EXP_10)
   13Z-Octadecenoic Acid [extracellular] -> 13Z-Octadecenoic Acid [cytoplasm]
   Genes: Slc27a4

4548. HMR 0254 (HMR_0254_EXP_11)
   13Z-Octadecenoic Acid [extracellular] -> 13Z-Octadecenoic Acid [cytoplasm]
   Genes: Fabp6

4549. HMR 0254 (HMR_0254_EXP_12)
   13Z-Octadecenoic Acid [extracellular] -> 13Z-Octadecenoic Acid [cytoplasm]
   Genes: Fabp4

4550. HMR 0254 (HMR_0254_EXP_13)
   13Z-Octadecenoic Acid [extracellular] -> 13Z-Octadecenoic Acid [cytoplasm]
   Genes: Fabp12

4551. HMR 0254 (HMR_0254_EXP_14)
   13Z-Octadecenoic Acid [extracellular] -> 13Z-Octadecenoic Acid [cytoplasm]
   Genes: Fabp9

4552. HMR 0254 (HMR_0254_EXP_2)
   13Z-Octadecenoic Acid [extracellular] -> 13Z-Octadecenoic Acid [cytoplasm]
   Genes: Fabp3

4553. HMR 0254 (HMR_0254_EXP_3)
   13Z-Octadecenoic Acid [extracellular] -> 13Z-Octadecenoic Acid [cytoplasm]
   Genes: Slc27a1

4554. HMR 0254 (HMR_0254_EXP_4)
   13Z-Octadecenoic Acid [extracellular] -> 13Z-Octadecenoic Acid [cytoplasm]
   Genes: Cd36

4555. HMR 0254 (HMR_0254_EXP_5)
   13Z-Octadecenoic Acid [extracellular] -> 13Z-Octadecenoic Acid [cytoplasm]
   Genes: Slc27a3

4556. HMR 0254 (HMR_0254_EXP_6)
   13Z-Octadecenoic Acid [extracellular] -> 13Z-Octadecenoic Acid [cytoplasm]
   Genes: Fabp2

4557. HMR 0254 (HMR_0254_EXP_7)
   13Z-Octadecenoic Acid [extracellular] -> 13Z-Octadecenoic Acid [cytoplasm]
   Genes: Fabp1

4558. HMR 0254 (HMR_0254_EXP_8)
   13Z-Octadecenoic Acid [extracellular] -> 13Z-Octadecenoic Acid [cytoplasm]
   Genes: Fabp7

4559. HMR 0254 (HMR_0254_EXP_9)
   13Z-Octadecenoic Acid [extracellular] -> 13Z-Octadecenoic Acid [cytoplasm]
   Genes: Fabp5

4560. HMR 0261 (HMR_0261)
   ATP [cytoplasm] + H2O [cytoplasm] + Vaccenic Acid [cytoplasm] -> ADP [cytoplasm] + H+ [cytoplasm] + Orthophosphate [cytoplasm] + Vaccenic Acid [extracellular]
   Genes: Abca1

4561. Fatty acid transport via diffusion (VACCt)
   Vaccenic Acid [extracellular] -> Vaccenic Acid [cytoplasm]

4562. Fatty acid transport via diffusion (reversible) (VACCt_REV)
   Vaccenic Acid [cytoplasm] -> Vaccenic Acid [extracellular]

4563. HMR 0270 (HMR_0270_EXP_1)
   7Z-Octadecenoic Acid [extracellular] -> 7Z-Octadecenoic Acid [cytoplasm]
   Genes: Slc27a6

4564. HMR 0273 (HMR_0273)
   7Z-Octadecenoic Acid [cytoplasm] + ATP [cytoplasm] + H2O [cytoplasm] -> 7Z-Octadecenoic Acid [extracellular] + ADP [cytoplasm] + H+ [cytoplasm] + Orthophosphate [cytoplasm]
   Genes: Abca1

4565. HMR 0270 (HMR_0270_EXP_10)
   7Z-Octadecenoic Acid [extracellular] -> 7Z-Octadecenoic Acid [cytoplasm]
   Genes: Slc27a4

4566. HMR 0270 (HMR_0270_EXP_11)
   7Z-Octadecenoic Acid [extracellular] -> 7Z-Octadecenoic Acid [cytoplasm]
   Genes: Fabp6

4567. HMR 0270 (HMR_0270_EXP_12)
   7Z-Octadecenoic Acid [extracellular] -> 7Z-Octadecenoic Acid [cytoplasm]
   Genes: Fabp4

4568. HMR 0270 (HMR_0270_EXP_13)
   7Z-Octadecenoic Acid [extracellular] -> 7Z-Octadecenoic Acid [cytoplasm]
   Genes: Fabp12

4569. HMR 0270 (HMR_0270_EXP_14)
   7Z-Octadecenoic Acid [extracellular] -> 7Z-Octadecenoic Acid [cytoplasm]
   Genes: Fabp9

4570. HMR 0270 (HMR_0270_EXP_2)
   7Z-Octadecenoic Acid [extracellular] -> 7Z-Octadecenoic Acid [cytoplasm]
   Genes: Fabp3

4571. HMR 0270 (HMR_0270_EXP_3)
   7Z-Octadecenoic Acid [extracellular] -> 7Z-Octadecenoic Acid [cytoplasm]
   Genes: Slc27a1

4572. HMR 0270 (HMR_0270_EXP_4)
   7Z-Octadecenoic Acid [extracellular] -> 7Z-Octadecenoic Acid [cytoplasm]
   Genes: Cd36

4573. HMR 0270 (HMR_0270_EXP_5)
   7Z-Octadecenoic Acid [extracellular] -> 7Z-Octadecenoic Acid [cytoplasm]
   Genes: Slc27a3

4574. HMR 0270 (HMR_0270_EXP_6)
   7Z-Octadecenoic Acid [extracellular] -> 7Z-Octadecenoic Acid [cytoplasm]
   Genes: Fabp2

4575. HMR 0270 (HMR_0270_EXP_7)
   7Z-Octadecenoic Acid [extracellular] -> 7Z-Octadecenoic Acid [cytoplasm]
   Genes: Fabp1

4576. HMR 0270 (HMR_0270_EXP_8)
   7Z-Octadecenoic Acid [extracellular] -> 7Z-Octadecenoic Acid [cytoplasm]
   Genes: Fabp7

4577. HMR 0270 (HMR_0270_EXP_9)
   7Z-Octadecenoic Acid [extracellular] -> 7Z-Octadecenoic Acid [cytoplasm]
   Genes: Fabp5

4578. HMR 0277 (HMR_0277)
   ATP [cytoplasm] + H2O [cytoplasm] + Linoelaidic Acid (All Trans C18:2) [cytoplasm] -> ADP [cytoplasm] + H+ [cytoplasm] + Linoelaidic Acid (All Trans C18:2) [extracellular] + Orthophosphate [cytoplasm]
   Genes: Abca1

4579. Fatty acid transport via diffusion (LNELDCt)
   Linoelaidic Acid (All Trans C18:2) [extracellular] -> Linoelaidic Acid (All Trans C18:2) [cytoplasm]

4580. Fatty acid transport via diffusion (reversible) (LNELDCt_REV)
   Linoelaidic Acid (All Trans C18:2) [cytoplasm] -> Linoelaidic Acid (All Trans C18:2) [extracellular]

4581. HMR 0278 (HMR_0278_EXP_1)
   Nonadecanoic Acid [extracellular] -> Nonadecanoic Acid [cytoplasm]
   Genes: Slc27a6

4582. HMR 0281 (HMR_0281)
   Nonadecanoic Acid [cytoplasm] + ATP [cytoplasm] + H2O [cytoplasm] -> Nonadecanoic Acid [extracellular] + ADP [cytoplasm] + H+ [cytoplasm] + Orthophosphate [cytoplasm]
   Genes: Abca1

4583. HMR 0278 (HMR_0278_EXP_10)
   Nonadecanoic Acid [extracellular] -> Nonadecanoic Acid [cytoplasm]
   Genes: Slc27a4

4584. HMR 0278 (HMR_0278_EXP_11)
   Nonadecanoic Acid [extracellular] -> Nonadecanoic Acid [cytoplasm]
   Genes: Fabp6

4585. HMR 0278 (HMR_0278_EXP_12)
   Nonadecanoic Acid [extracellular] -> Nonadecanoic Acid [cytoplasm]
   Genes: Fabp4

4586. HMR 0278 (HMR_0278_EXP_13)
   Nonadecanoic Acid [extracellular] -> Nonadecanoic Acid [cytoplasm]
   Genes: Fabp12

4587. HMR 0278 (HMR_0278_EXP_14)
   Nonadecanoic Acid [extracellular] -> Nonadecanoic Acid [cytoplasm]
   Genes: Fabp9

4588. HMR 0278 (HMR_0278_EXP_2)
   Nonadecanoic Acid [extracellular] -> Nonadecanoic Acid [cytoplasm]
   Genes: Fabp3

4589. HMR 0278 (HMR_0278_EXP_3)
   Nonadecanoic Acid [extracellular] -> Nonadecanoic Acid [cytoplasm]
   Genes: Slc27a1

4590. HMR 0278 (HMR_0278_EXP_4)
   Nonadecanoic Acid [extracellular] -> Nonadecanoic Acid [cytoplasm]
   Genes: Cd36

4591. HMR 0278 (HMR_0278_EXP_5)
   Nonadecanoic Acid [extracellular] -> Nonadecanoic Acid [cytoplasm]
   Genes: Slc27a3

4592. HMR 0278 (HMR_0278_EXP_6)
   Nonadecanoic Acid [extracellular] -> Nonadecanoic Acid [cytoplasm]
   Genes: Fabp2

4593. HMR 0278 (HMR_0278_EXP_7)
   Nonadecanoic Acid [extracellular] -> Nonadecanoic Acid [cytoplasm]
   Genes: Fabp1

4594. HMR 0278 (HMR_0278_EXP_8)
   Nonadecanoic Acid [extracellular] -> Nonadecanoic Acid [cytoplasm]
   Genes: Fabp7

4595. HMR 0278 (HMR_0278_EXP_9)
   Nonadecanoic Acid [extracellular] -> Nonadecanoic Acid [cytoplasm]
   Genes: Fabp5

4596. HMR 0288 (HMR_0288_EXP_1)
   13Z-Eicosenoic Acid [extracellular] -> 13Z-Eicosenoic Acid [cytoplasm]
   Genes: Slc27a6

4597. HMR 0291 (HMR_0291)
   13Z-Eicosenoic Acid [cytoplasm] + ATP [cytoplasm] + H2O [cytoplasm] -> 13Z-Eicosenoic Acid [extracellular] + ADP [cytoplasm] + H+ [cytoplasm] + Orthophosphate [cytoplasm]
   Genes: Abca1

4598. HMR 0288 (HMR_0288_EXP_10)
   13Z-Eicosenoic Acid [extracellular] -> 13Z-Eicosenoic Acid [cytoplasm]
   Genes: Slc27a4

4599. HMR 0288 (HMR_0288_EXP_11)
   13Z-Eicosenoic Acid [extracellular] -> 13Z-Eicosenoic Acid [cytoplasm]
   Genes: Fabp6

4600. HMR 0288 (HMR_0288_EXP_12)
   13Z-Eicosenoic Acid [extracellular] -> 13Z-Eicosenoic Acid [cytoplasm]
   Genes: Fabp4

4601. HMR 0288 (HMR_0288_EXP_13)
   13Z-Eicosenoic Acid [extracellular] -> 13Z-Eicosenoic Acid [cytoplasm]
   Genes: Fabp12

4602. HMR 0288 (HMR_0288_EXP_14)
   13Z-Eicosenoic Acid [extracellular] -> 13Z-Eicosenoic Acid [cytoplasm]
   Genes: Fabp9

4603. HMR 0288 (HMR_0288_EXP_2)
   13Z-Eicosenoic Acid [extracellular] -> 13Z-Eicosenoic Acid [cytoplasm]
   Genes: Fabp3

4604. HMR 0288 (HMR_0288_EXP_3)
   13Z-Eicosenoic Acid [extracellular] -> 13Z-Eicosenoic Acid [cytoplasm]
   Genes: Slc27a1

4605. HMR 0288 (HMR_0288_EXP_4)
   13Z-Eicosenoic Acid [extracellular] -> 13Z-Eicosenoic Acid [cytoplasm]
   Genes: Cd36

4606. HMR 0288 (HMR_0288_EXP_5)
   13Z-Eicosenoic Acid [extracellular] -> 13Z-Eicosenoic Acid [cytoplasm]
   Genes: Slc27a3

4607. HMR 0288 (HMR_0288_EXP_6)
   13Z-Eicosenoic Acid [extracellular] -> 13Z-Eicosenoic Acid [cytoplasm]
   Genes: Fabp2

4608. HMR 0288 (HMR_0288_EXP_7)
   13Z-Eicosenoic Acid [extracellular] -> 13Z-Eicosenoic Acid [cytoplasm]
   Genes: Fabp1

4609. HMR 0288 (HMR_0288_EXP_8)
   13Z-Eicosenoic Acid [extracellular] -> 13Z-Eicosenoic Acid [cytoplasm]
   Genes: Fabp7

4610. HMR 0288 (HMR_0288_EXP_9)
   13Z-Eicosenoic Acid [extracellular] -> 13Z-Eicosenoic Acid [cytoplasm]
   Genes: Fabp5

4611. HMR 0296 (HMR_0296_EXP_1)
   9Z-Eicosenoic Acid [extracellular] -> 9Z-Eicosenoic Acid [cytoplasm]
   Genes: Slc27a6

4612. HMR 0299 (HMR_0299)
   9Z-Eicosenoic Acid [cytoplasm] + ATP [cytoplasm] + H2O [cytoplasm] -> 9Z-Eicosenoic Acid [extracellular] + ADP [cytoplasm] + H+ [cytoplasm] + Orthophosphate [cytoplasm]
   Genes: Abca1

4613. HMR 0296 (HMR_0296_EXP_10)
   9Z-Eicosenoic Acid [extracellular] -> 9Z-Eicosenoic Acid [cytoplasm]
   Genes: Slc27a4

4614. HMR 0296 (HMR_0296_EXP_11)
   9Z-Eicosenoic Acid [extracellular] -> 9Z-Eicosenoic Acid [cytoplasm]
   Genes: Fabp6

4615. HMR 0296 (HMR_0296_EXP_12)
   9Z-Eicosenoic Acid [extracellular] -> 9Z-Eicosenoic Acid [cytoplasm]
   Genes: Fabp4

4616. HMR 0296 (HMR_0296_EXP_13)
   9Z-Eicosenoic Acid [extracellular] -> 9Z-Eicosenoic Acid [cytoplasm]
   Genes: Fabp12

4617. HMR 0296 (HMR_0296_EXP_14)
   9Z-Eicosenoic Acid [extracellular] -> 9Z-Eicosenoic Acid [cytoplasm]
   Genes: Fabp9

4618. HMR 0296 (HMR_0296_EXP_2)
   9Z-Eicosenoic Acid [extracellular] -> 9Z-Eicosenoic Acid [cytoplasm]
   Genes: Fabp3

4619. HMR 0296 (HMR_0296_EXP_3)
   9Z-Eicosenoic Acid [extracellular] -> 9Z-Eicosenoic Acid [cytoplasm]
   Genes: Slc27a1

4620. HMR 0296 (HMR_0296_EXP_4)
   9Z-Eicosenoic Acid [extracellular] -> 9Z-Eicosenoic Acid [cytoplasm]
   Genes: Cd36

4621. HMR 0296 (HMR_0296_EXP_5)
   9Z-Eicosenoic Acid [extracellular] -> 9Z-Eicosenoic Acid [cytoplasm]
   Genes: Slc27a3

4622. HMR 0296 (HMR_0296_EXP_6)
   9Z-Eicosenoic Acid [extracellular] -> 9Z-Eicosenoic Acid [cytoplasm]
   Genes: Fabp2

4623. HMR 0296 (HMR_0296_EXP_7)
   9Z-Eicosenoic Acid [extracellular] -> 9Z-Eicosenoic Acid [cytoplasm]
   Genes: Fabp1

4624. HMR 0296 (HMR_0296_EXP_8)
   9Z-Eicosenoic Acid [extracellular] -> 9Z-Eicosenoic Acid [cytoplasm]
   Genes: Fabp7

4625. HMR 0296 (HMR_0296_EXP_9)
   9Z-Eicosenoic Acid [extracellular] -> 9Z-Eicosenoic Acid [cytoplasm]
   Genes: Fabp5

4626. HMR 0300 (HMR_0300_EXP_1)
   8Z,11Z-Eicosadienoic Acid [extracellular] -> 8Z,11Z-Eicosadienoic Acid [cytoplasm]
   Genes: Slc27a6

4627. HMR 0303 (HMR_0303)
   8Z,11Z-Eicosadienoic Acid [cytoplasm] + ATP [cytoplasm] + H2O [cytoplasm] -> 8Z,11Z-Eicosadienoic Acid [extracellular] + ADP [cytoplasm] + H+ [cytoplasm] + Orthophosphate [cytoplasm]
   Genes: Abca1

4628. HMR 0300 (HMR_0300_EXP_10)
   8Z,11Z-Eicosadienoic Acid [extracellular] -> 8Z,11Z-Eicosadienoic Acid [cytoplasm]
   Genes: Slc27a4

4629. HMR 0300 (HMR_0300_EXP_11)
   8Z,11Z-Eicosadienoic Acid [extracellular] -> 8Z,11Z-Eicosadienoic Acid [cytoplasm]
   Genes: Fabp6

4630. HMR 0300 (HMR_0300_EXP_12)
   8Z,11Z-Eicosadienoic Acid [extracellular] -> 8Z,11Z-Eicosadienoic Acid [cytoplasm]
   Genes: Fabp4

4631. HMR 0300 (HMR_0300_EXP_13)
   8Z,11Z-Eicosadienoic Acid [extracellular] -> 8Z,11Z-Eicosadienoic Acid [cytoplasm]
   Genes: Fabp12

4632. HMR 0300 (HMR_0300_EXP_14)
   8Z,11Z-Eicosadienoic Acid [extracellular] -> 8Z,11Z-Eicosadienoic Acid [cytoplasm]
   Genes: Fabp9

4633. HMR 0300 (HMR_0300_EXP_2)
   8Z,11Z-Eicosadienoic Acid [extracellular] -> 8Z,11Z-Eicosadienoic Acid [cytoplasm]
   Genes: Fabp3

4634. HMR 0300 (HMR_0300_EXP_3)
   8Z,11Z-Eicosadienoic Acid [extracellular] -> 8Z,11Z-Eicosadienoic Acid [cytoplasm]
   Genes: Slc27a1

4635. HMR 0300 (HMR_0300_EXP_4)
   8Z,11Z-Eicosadienoic Acid [extracellular] -> 8Z,11Z-Eicosadienoic Acid [cytoplasm]
   Genes: Cd36

4636. HMR 0300 (HMR_0300_EXP_5)
   8Z,11Z-Eicosadienoic Acid [extracellular] -> 8Z,11Z-Eicosadienoic Acid [cytoplasm]
   Genes: Slc27a3

4637. HMR 0300 (HMR_0300_EXP_6)
   8Z,11Z-Eicosadienoic Acid [extracellular] -> 8Z,11Z-Eicosadienoic Acid [cytoplasm]
   Genes: Fabp2

4638. HMR 0300 (HMR_0300_EXP_7)
   8Z,11Z-Eicosadienoic Acid [extracellular] -> 8Z,11Z-Eicosadienoic Acid [cytoplasm]
   Genes: Fabp1

4639. HMR 0300 (HMR_0300_EXP_8)
   8Z,11Z-Eicosadienoic Acid [extracellular] -> 8Z,11Z-Eicosadienoic Acid [cytoplasm]
   Genes: Fabp7

4640. HMR 0300 (HMR_0300_EXP_9)
   8Z,11Z-Eicosadienoic Acid [extracellular] -> 8Z,11Z-Eicosadienoic Acid [cytoplasm]
   Genes: Fabp5

4641. HMR 0304 (HMR_0304_EXP_1)
   5Z,8Z,11Z-Eicosatrienoic Acid [extracellular] -> 5Z,8Z,11Z-Eicosatrienoic Acid [cytoplasm]
   Genes: Slc27a6

4642. HMR 0307 (HMR_0307)
   5Z,8Z,11Z-Eicosatrienoic Acid [cytoplasm] + ATP [cytoplasm] + H2O [cytoplasm] -> 5Z,8Z,11Z-Eicosatrienoic Acid [extracellular] + ADP [cytoplasm] + H+ [cytoplasm] + Orthophosphate [cytoplasm]
   Genes: Abca1

4643. HMR 0304 (HMR_0304_EXP_10)
   5Z,8Z,11Z-Eicosatrienoic Acid [extracellular] -> 5Z,8Z,11Z-Eicosatrienoic Acid [cytoplasm]
   Genes: Slc27a4

4644. HMR 0304 (HMR_0304_EXP_11)
   5Z,8Z,11Z-Eicosatrienoic Acid [extracellular] -> 5Z,8Z,11Z-Eicosatrienoic Acid [cytoplasm]
   Genes: Fabp6

4645. HMR 0304 (HMR_0304_EXP_12)
   5Z,8Z,11Z-Eicosatrienoic Acid [extracellular] -> 5Z,8Z,11Z-Eicosatrienoic Acid [cytoplasm]
   Genes: Fabp4

4646. HMR 0304 (HMR_0304_EXP_13)
   5Z,8Z,11Z-Eicosatrienoic Acid [extracellular] -> 5Z,8Z,11Z-Eicosatrienoic Acid [cytoplasm]
   Genes: Fabp12

4647. HMR 0304 (HMR_0304_EXP_14)
   5Z,8Z,11Z-Eicosatrienoic Acid [extracellular] -> 5Z,8Z,11Z-Eicosatrienoic Acid [cytoplasm]
   Genes: Fabp9

4648. HMR 0304 (HMR_0304_EXP_2)
   5Z,8Z,11Z-Eicosatrienoic Acid [extracellular] -> 5Z,8Z,11Z-Eicosatrienoic Acid [cytoplasm]
   Genes: Fabp3

4649. HMR 0304 (HMR_0304_EXP_3)
   5Z,8Z,11Z-Eicosatrienoic Acid [extracellular] -> 5Z,8Z,11Z-Eicosatrienoic Acid [cytoplasm]
   Genes: Slc27a1

4650. HMR 0304 (HMR_0304_EXP_4)
   5Z,8Z,11Z-Eicosatrienoic Acid [extracellular] -> 5Z,8Z,11Z-Eicosatrienoic Acid [cytoplasm]
   Genes: Cd36

4651. HMR 0304 (HMR_0304_EXP_5)
   5Z,8Z,11Z-Eicosatrienoic Acid [extracellular] -> 5Z,8Z,11Z-Eicosatrienoic Acid [cytoplasm]
   Genes: Slc27a3

4652. HMR 0304 (HMR_0304_EXP_6)
   5Z,8Z,11Z-Eicosatrienoic Acid [extracellular] -> 5Z,8Z,11Z-Eicosatrienoic Acid [cytoplasm]
   Genes: Fabp2

4653. HMR 0304 (HMR_0304_EXP_7)
   5Z,8Z,11Z-Eicosatrienoic Acid [extracellular] -> 5Z,8Z,11Z-Eicosatrienoic Acid [cytoplasm]
   Genes: Fabp1

4654. HMR 0304 (HMR_0304_EXP_8)
   5Z,8Z,11Z-Eicosatrienoic Acid [extracellular] -> 5Z,8Z,11Z-Eicosatrienoic Acid [cytoplasm]
   Genes: Fabp7

4655. HMR 0304 (HMR_0304_EXP_9)
   5Z,8Z,11Z-Eicosatrienoic Acid [extracellular] -> 5Z,8Z,11Z-Eicosatrienoic Acid [cytoplasm]
   Genes: Fabp5

4656. HMR 0308 (HMR_0308_EXP_1)
   Heneicosanoic Acid [extracellular] -> Heneicosanoic Acid [cytoplasm]
   Genes: Slc27a6

4657. HMR 0311 (HMR_0311)
   Heneicosanoic Acid [cytoplasm] + ATP [cytoplasm] + H2O [cytoplasm] -> Heneicosanoic Acid [extracellular] + ADP [cytoplasm] + H+ [cytoplasm] + Orthophosphate [cytoplasm]
   Genes: Abca1

4658. HMR 0308 (HMR_0308_EXP_10)
   Heneicosanoic Acid [extracellular] -> Heneicosanoic Acid [cytoplasm]
   Genes: Slc27a4

4659. HMR 0308 (HMR_0308_EXP_11)
   Heneicosanoic Acid [extracellular] -> Heneicosanoic Acid [cytoplasm]
   Genes: Fabp6

4660. HMR 0308 (HMR_0308_EXP_12)
   Heneicosanoic Acid [extracellular] -> Heneicosanoic Acid [cytoplasm]
   Genes: Fabp4

4661. HMR 0308 (HMR_0308_EXP_13)
   Heneicosanoic Acid [extracellular] -> Heneicosanoic Acid [cytoplasm]
   Genes: Fabp12

4662. HMR 0308 (HMR_0308_EXP_14)
   Heneicosanoic Acid [extracellular] -> Heneicosanoic Acid [cytoplasm]
   Genes: Fabp9

4663. HMR 0308 (HMR_0308_EXP_2)
   Heneicosanoic Acid [extracellular] -> Heneicosanoic Acid [cytoplasm]
   Genes: Fabp3

4664. HMR 0308 (HMR_0308_EXP_3)
   Heneicosanoic Acid [extracellular] -> Heneicosanoic Acid [cytoplasm]
   Genes: Slc27a1

4665. HMR 0308 (HMR_0308_EXP_4)
   Heneicosanoic Acid [extracellular] -> Heneicosanoic Acid [cytoplasm]
   Genes: Cd36

4666. HMR 0308 (HMR_0308_EXP_5)
   Heneicosanoic Acid [extracellular] -> Heneicosanoic Acid [cytoplasm]
   Genes: Slc27a3

4667. HMR 0308 (HMR_0308_EXP_6)
   Heneicosanoic Acid [extracellular] -> Heneicosanoic Acid [cytoplasm]
   Genes: Fabp2

4668. HMR 0308 (HMR_0308_EXP_7)
   Heneicosanoic Acid [extracellular] -> Heneicosanoic Acid [cytoplasm]
   Genes: Fabp1

4669. HMR 0308 (HMR_0308_EXP_8)
   Heneicosanoic Acid [extracellular] -> Heneicosanoic Acid [cytoplasm]
   Genes: Fabp7

4670. HMR 0308 (HMR_0308_EXP_9)
   Heneicosanoic Acid [extracellular] -> Heneicosanoic Acid [cytoplasm]
   Genes: Fabp5

4671. HMR 0322 (HMR_0322_EXP_1)
   11Z-Docosenoic Acid [extracellular] -> 11Z-Docosenoic Acid [cytoplasm]
   Genes: Slc27a6

4672. HMR 0325 (HMR_0325)
   11Z-Docosenoic Acid [cytoplasm] + ATP [cytoplasm] + H2O [cytoplasm] -> 11Z-Docosenoic Acid [extracellular] + ADP [cytoplasm] + H+ [cytoplasm] + Orthophosphate [cytoplasm]
   Genes: Abca1

4673. HMR 0322 (HMR_0322_EXP_10)
   11Z-Docosenoic Acid [extracellular] -> 11Z-Docosenoic Acid [cytoplasm]
   Genes: Slc27a4

4674. HMR 0322 (HMR_0322_EXP_11)
   11Z-Docosenoic Acid [extracellular] -> 11Z-Docosenoic Acid [cytoplasm]
   Genes: Fabp6

4675. HMR 0322 (HMR_0322_EXP_12)
   11Z-Docosenoic Acid [extracellular] -> 11Z-Docosenoic Acid [cytoplasm]
   Genes: Fabp4

4676. HMR 0322 (HMR_0322_EXP_13)
   11Z-Docosenoic Acid [extracellular] -> 11Z-Docosenoic Acid [cytoplasm]
   Genes: Fabp12

4677. HMR 0322 (HMR_0322_EXP_14)
   11Z-Docosenoic Acid [extracellular] -> 11Z-Docosenoic Acid [cytoplasm]
   Genes: Fabp9

4678. HMR 0322 (HMR_0322_EXP_2)
   11Z-Docosenoic Acid [extracellular] -> 11Z-Docosenoic Acid [cytoplasm]
   Genes: Fabp3

4679. HMR 0322 (HMR_0322_EXP_3)
   11Z-Docosenoic Acid [extracellular] -> 11Z-Docosenoic Acid [cytoplasm]
   Genes: Slc27a1

4680. HMR 0322 (HMR_0322_EXP_4)
   11Z-Docosenoic Acid [extracellular] -> 11Z-Docosenoic Acid [cytoplasm]
   Genes: Cd36

4681. HMR 0322 (HMR_0322_EXP_5)
   11Z-Docosenoic Acid [extracellular] -> 11Z-Docosenoic Acid [cytoplasm]
   Genes: Slc27a3

4682. HMR 0322 (HMR_0322_EXP_6)
   11Z-Docosenoic Acid [extracellular] -> 11Z-Docosenoic Acid [cytoplasm]
   Genes: Fabp2

4683. HMR 0322 (HMR_0322_EXP_7)
   11Z-Docosenoic Acid [extracellular] -> 11Z-Docosenoic Acid [cytoplasm]
   Genes: Fabp1

4684. HMR 0322 (HMR_0322_EXP_8)
   11Z-Docosenoic Acid [extracellular] -> 11Z-Docosenoic Acid [cytoplasm]
   Genes: Fabp7

4685. HMR 0322 (HMR_0322_EXP_9)
   11Z-Docosenoic Acid [extracellular] -> 11Z-Docosenoic Acid [cytoplasm]
   Genes: Fabp5

4686. HMR 0326 (HMR_0326_EXP_1)
   Tricosanoic Acid [extracellular] -> Tricosanoic Acid [cytoplasm]
   Genes: Slc27a6

4687. HMR 0329 (HMR_0329)
   Tricosanoic Acid [cytoplasm] + ATP [cytoplasm] + H2O [cytoplasm] -> Tricosanoic Acid [extracellular] + ADP [cytoplasm] + H+ [cytoplasm] + Orthophosphate [cytoplasm]
   Genes: Abca1

4688. HMR 0326 (HMR_0326_EXP_10)
   Tricosanoic Acid [extracellular] -> Tricosanoic Acid [cytoplasm]
   Genes: Slc27a4

4689. HMR 0326 (HMR_0326_EXP_11)
   Tricosanoic Acid [extracellular] -> Tricosanoic Acid [cytoplasm]
   Genes: Fabp6

4690. HMR 0326 (HMR_0326_EXP_12)
   Tricosanoic Acid [extracellular] -> Tricosanoic Acid [cytoplasm]
   Genes: Fabp4

4691. HMR 0326 (HMR_0326_EXP_13)
   Tricosanoic Acid [extracellular] -> Tricosanoic Acid [cytoplasm]
   Genes: Fabp12

4692. HMR 0326 (HMR_0326_EXP_14)
   Tricosanoic Acid [extracellular] -> Tricosanoic Acid [cytoplasm]
   Genes: Fabp9

4693. HMR 0326 (HMR_0326_EXP_2)
   Tricosanoic Acid [extracellular] -> Tricosanoic Acid [cytoplasm]
   Genes: Fabp3

4694. HMR 0326 (HMR_0326_EXP_3)
   Tricosanoic Acid [extracellular] -> Tricosanoic Acid [cytoplasm]
   Genes: Slc27a1

4695. HMR 0326 (HMR_0326_EXP_4)
   Tricosanoic Acid [extracellular] -> Tricosanoic Acid [cytoplasm]
   Genes: Cd36

4696. HMR 0326 (HMR_0326_EXP_5)
   Tricosanoic Acid [extracellular] -> Tricosanoic Acid [cytoplasm]
   Genes: Slc27a3

4697. HMR 0326 (HMR_0326_EXP_6)
   Tricosanoic Acid [extracellular] -> Tricosanoic Acid [cytoplasm]
   Genes: Fabp2

4698. HMR 0326 (HMR_0326_EXP_7)
   Tricosanoic Acid [extracellular] -> Tricosanoic Acid [cytoplasm]
   Genes: Fabp1

4699. HMR 0326 (HMR_0326_EXP_8)
   Tricosanoic Acid [extracellular] -> Tricosanoic Acid [cytoplasm]
   Genes: Fabp7

4700. HMR 0326 (HMR_0326_EXP_9)
   Tricosanoic Acid [extracellular] -> Tricosanoic Acid [cytoplasm]
   Genes: Fabp5

4701. HMR 0344 (HMR_0344_EXP_1)
   17Z-Hexacosenoic Acid [extracellular] -> 17Z-Hexacosenoic Acid [cytoplasm]
   Genes: Slc27a6

4702. HMR 0347 (HMR_0347)
   17Z-Hexacosenoic Acid [cytoplasm] + ATP [cytoplasm] + H2O [cytoplasm] -> 17Z-Hexacosenoic Acid [extracellular] + ADP [cytoplasm] + H+ [cytoplasm] + Orthophosphate [cytoplasm]
   Genes: Abca1

4703. HMR 0344 (HMR_0344_EXP_10)
   17Z-Hexacosenoic Acid [extracellular] -> 17Z-Hexacosenoic Acid [cytoplasm]
   Genes: Slc27a4

4704. HMR 0344 (HMR_0344_EXP_11)
   17Z-Hexacosenoic Acid [extracellular] -> 17Z-Hexacosenoic Acid [cytoplasm]
   Genes: Fabp6

4705. HMR 0344 (HMR_0344_EXP_12)
   17Z-Hexacosenoic Acid [extracellular] -> 17Z-Hexacosenoic Acid [cytoplasm]
   Genes: Fabp4

4706. HMR 0344 (HMR_0344_EXP_13)
   17Z-Hexacosenoic Acid [extracellular] -> 17Z-Hexacosenoic Acid [cytoplasm]
   Genes: Fabp12

4707. HMR 0344 (HMR_0344_EXP_14)
   17Z-Hexacosenoic Acid [extracellular] -> 17Z-Hexacosenoic Acid [cytoplasm]
   Genes: Fabp9

4708. HMR 0344 (HMR_0344_EXP_2)
   17Z-Hexacosenoic Acid [extracellular] -> 17Z-Hexacosenoic Acid [cytoplasm]
   Genes: Fabp3

4709. HMR 0344 (HMR_0344_EXP_3)
   17Z-Hexacosenoic Acid [extracellular] -> 17Z-Hexacosenoic Acid [cytoplasm]
   Genes: Slc27a1

4710. HMR 0344 (HMR_0344_EXP_4)
   17Z-Hexacosenoic Acid [extracellular] -> 17Z-Hexacosenoic Acid [cytoplasm]
   Genes: Cd36

4711. HMR 0344 (HMR_0344_EXP_5)
   17Z-Hexacosenoic Acid [extracellular] -> 17Z-Hexacosenoic Acid [cytoplasm]
   Genes: Slc27a3

4712. HMR 0344 (HMR_0344_EXP_6)
   17Z-Hexacosenoic Acid [extracellular] -> 17Z-Hexacosenoic Acid [cytoplasm]
   Genes: Fabp2

4713. HMR 0344 (HMR_0344_EXP_7)
   17Z-Hexacosenoic Acid [extracellular] -> 17Z-Hexacosenoic Acid [cytoplasm]
   Genes: Fabp1

4714. HMR 0344 (HMR_0344_EXP_8)
   17Z-Hexacosenoic Acid [extracellular] -> 17Z-Hexacosenoic Acid [cytoplasm]
   Genes: Fabp7

4715. HMR 0344 (HMR_0344_EXP_9)
   17Z-Hexacosenoic Acid [extracellular] -> 17Z-Hexacosenoic Acid [cytoplasm]
   Genes: Fabp5

4716. HMR 0363 (HMR_0363)
   ATP [cytoplasm] + H2O [cytoplasm] + Timnodonic Acid C20:5, N-3 [cytoplasm] -> ADP [cytoplasm] + H+ [cytoplasm] + Orthophosphate [cytoplasm] + Timnodonic Acid C20:5, N-3 [extracellular]
   Genes: Abca1

4717. Fatty acid transport via diffusion (TMNDNCt)
   Timnodonic Acid C20:5, N-3 [extracellular] -> Timnodonic Acid C20:5, N-3 [cytoplasm]

4718. Fatty acid transport via diffusion (reversible) (TMNDNCt_REV)
   Timnodonic Acid C20:5, N-3 [cytoplasm] -> Timnodonic Acid C20:5, N-3 [extracellular]

4719. HMR 0371 (HMR_0371)
   ATP [cytoplasm] + H2O [cytoplasm] + 9Z,12Z,15Z,18Z,21Z-Tetracosapentaenoic Acid [cytoplasm] -> ADP [cytoplasm] + H+ [cytoplasm] + Orthophosphate [cytoplasm] + 9Z,12Z,15Z,18Z,21Z-Tetracosapentaenoic Acid [extracellular]
   Genes: Abca1

4720. Fatty acid transport via diffusion (TETPENT3t)
   9Z,12Z,15Z,18Z,21Z-Tetracosapentaenoic Acid [extracellular] -> 9Z,12Z,15Z,18Z,21Z-Tetracosapentaenoic Acid [cytoplasm]

4721. Fatty acid transport via diffusion (reversible) (TETPENT3t_REV)
   9Z,12Z,15Z,18Z,21Z-Tetracosapentaenoic Acid [cytoplasm] -> 9Z,12Z,15Z,18Z,21Z-Tetracosapentaenoic Acid [extracellular]